One subsystem of CS_La_W_Cu_mxalafor_bd (mkulyashov/20ZR_CS_GSM_model_mSystems), a genome-scale metabolic model of an organism or community that the file does not name: 4 reactions and 4 genes.
The model file names no subsystems; reactions are grouped by the subsystem or pathway that their identifiers have in BiGG, VMH, KEGG or MetaCyc, so a group may be only a fragment of its pathway.

- 3 H2O + GTP => 2 H+ + formate + diphosphate + 2,5-diamino-6-(5-phospho-D-ribosylamino)pyrimidin-4(3H)-one in the cytosol. gtp cyclohydrolase II, encoded by MEALZ_0717 or MEALZ_3560.
- H2O + 2,5-diamino-6-(5-phospho-D-ribosylamino)pyrimidin-4(3H)-one => ammonia + 5-amino-6-(5-phospho-D-ribosylamino)uracil in the cytosol. diaminohydroxyphosphoribosylaminopyrimidine deaminase, encoded by MEALZ_0717.
- 1-deoxy-L-glycero-tetrulose 4-phosphate + 5-amino-6-(D-ribitylamino)uracil => 2 H2O + H+ + phosphate + 6,7-dimethyl-8-(1-D-ribityl)lumazine in the cytosol. 6,7-dimethyl-8-ribityllumazine synthase (EC 2.5.1.78, 2.5.1.9), encoded by MEALZ_2916.
- H+ + 2 6,7-dimethyl-8-(1-D-ribityl)lumazine => 5-amino-6-(D-ribitylamino)uracil + riboflavin in the cytosol. riboflavin synthase (EC 2.5.1.9), encoded by MEALZ_2918.

Genes: MEALZ_2916, MEALZ_0717, MEALZ_3560, MEALZ_2918

Subsystem: Riboflavin metabolism